AGORA2 Staphylococcus aureus M0695: Heme synthesis
Organism: Staphylococcus aureus M0695
10 reactions and 10 genes.

- L-Glutamate 1-semialdehyde <-> 5-Amino-4-oxopentanoate in the cytosol. glutamate-1-semialdehyde aminotransferase (EC 5.4.3.8), encoded by B461_RS15885 or B461_RS17025.
- 2 5-Amino-4-oxopentanoate -> 2 H2O + H+ + Porphobilinogen in the cytosol. Porphobilinogen Synthase (EC 4.2.1.24), encoded by B461_RS15890.
- H2O + 4 Porphobilinogen -> Hydroxymethylbilane + 4 Ammonium in the cytosol. Hydroxymethylbilane Synthase (EC 2.5.1.61, 4.3.1.8), encoded by B461_RS15900.
- Hydroxymethylbilane -> H2O + Uroporphyrinogen III in the cytosol. Uroporphyrinogen-Iii Synthase (EC 4.2.1.75), encoded by B461_RS15895.
- 4 H+ + Uroporphyrinogen III -> 4 CO2 + Coproporphyrinogen III in the cytosol. Uroporphyrinogen Decarboxylase (Uroporphyrinogen Iii) (EC 4.1.1.37), encoded by B461_RS16725.
- Coproporphyrinogen III + 2 H+ + O2 -> 2 CO2 + 2 H2O + Protoporphyrinogen IX in the cytosol. Coproporphyrinogen Oxidase (O2 Required) (EC 1.3.3.3), encoded by B461_RS15490.
- 3 O2 + 2 Protoporphyrinogen IX -> 6 H2O + 2 Protoporphyrin in the cytosol. protoporphyrin hydrolase (EC 1.3.3.4), encoded by B461_RS16715.
- Fe2+ + Protoporphyrin -> 2 H+ + Protoheme in the cytosol. Ferrochelatase, Cytosol, encoded by B461_RS16720.
- Farnesyl diphosphate + H2O + Protoheme -> Heme O + Diphosphate in the cytosol. Heme O synthase (EC 2.5.1.-), encoded by B461_RS13190.
- UroporphyrinogenI + 4 H+ -> 4 CO2 + Coproporphyrinogen I in the cytosol. uroporphyrinogen decarboxylase (uroporphyrinogen I) (EC 4.1.1.37), encoded by B461_RS16725.